reconC (resendislab/Modeling_Heterogeneity_Cancer_Metabolism_MICOM): Transport, extracellular
Organism: Homo sapiens
80 reactions and 39 genes.

reaction | equation | compartment | EC | gene rule | PMID
ACt2r: acetate reversible transport via proton symport | H+ [extracellular space] + acetate [extracellular space] <-> H+ [cytoplasm] + acetate [cytoplasm] | several | - | - | 9651205
r2114: Major Facilitator(MFS) TCDB:2.A.1.13.1 | acetate [extracellular space] + all-trans-retinoate [cytoplasm] <-> acetate [cytoplasm] + all-trans-retinoate [extracellular space] | several | - | - | 12739169
RETNt: retinoic acid transport | all-trans-retinoate [cytoplasm] <-> all-trans-retinoate [extracellular space] | several | - | - | 8630327
r2084: Major Facilitator(MFS) TCDB:2.A.1.13.1 | acetoacetate [cytoplasm] + all-trans-retinoate [extracellular space] <-> acetoacetate [extracellular space] + all-trans-retinoate [cytoplasm] | several | - | - | 12739169
r2099: Major Facilitator(MFS) TCDB:2.A.1.13.1 | pyruvate [extracellular space] + all-trans-retinoate [cytoplasm] <-> pyruvate [cytoplasm] + all-trans-retinoate [extracellular space] | several | - | - | 12739169
ALAtN1: Alanine transport (Na, H coupled) | H+ [cytoplasm] + 2 sodium(1+) [extracellular space] + L-alanine [extracellular space] <-> H+ [extracellular space] + 2 sodium(1+) [cytoplasm] + L-alanine [cytoplasm] | several | - | SLC38A3 [HGNC:18044] or SLC38A5 [HGNC:18070] | 10823827, 12845534
ALAGLNexR: L-alanine/glutamine reversible exchange | L-alanine [extracellular space] + L-glutamine [cytoplasm] <-> L-alanine [cytoplasm] + L-glutamine [extracellular space] | several | - | SLC3A2 [HGNC:11026] and SLC7A10 [HGNC:11058] | 10734121, 10863037, 14770310
ALAGLYexR: L-alanine/glycine reversible exchange | L-alanine [extracellular space] + glycine [cytoplasm] <-> L-alanine [cytoplasm] + glycine [extracellular space] | several | - | SLC3A2 [HGNC:11026] and SLC7A10 [HGNC:11058] | 10734121, 10863037, 14770310
CYSGLYexR: L-cysteine/glycine reversible exchanger | L-cysteine [cytoplasm] + glycine [extracellular space] <-> L-cysteine [extracellular space] + glycine [cytoplasm] | several | - | (SLC3A2 [HGNC:11026] and SLC7A10 [HGNC:11058]) or (SLC3A2 [HGNC:11026] and SLC7A8 [HGNC:11066]) | 10734121, 10863037, 14770310
CYSGLUexR: L-cysteine/L-glutamine reversible exchanger | L-cysteine [extracellular space] + L-glutamine [cytoplasm] <-> L-cysteine [cytoplasm] + L-glutamine [extracellular space] | several | - | (SLC3A2 [HGNC:11026] and SLC7A10 [HGNC:11058]) or (SLC3A2 [HGNC:11026] and SLC7A5 [HGNC:11063]) | 10734121, 10863037, 14770310
r2000: Amino Acid-Polyamine-Organocation (APC) TCDB:2.A.3.8.15 | L-cysteine [cytoplasm] + L-lysinium(1+) [extracellular space] -> L-cysteine [extracellular space] + L-lysinium(1+) [cytoplasm] | several | - | SLC7A9 [HGNC:11067] | 14770309, 14770310
CYSSNAT5tc: transport of L-Cysteine into the cell coupled with co-transport with Sodium and counter transport with proton by SNAT5 transporter. | H+ [cytoplasm] + sodium(1+) [extracellular space] + L-cysteine [extracellular space] <-> H+ [extracellular space] + sodium(1+) [cytoplasm] + L-cysteine [cytoplasm] | several | - | SLC38A5 [HGNC:18070] | 12845534, 18195088
ASNtN1: Asparagine transport (Na, H coupled) | H+ [cytoplasm] + 2 sodium(1+) [extracellular space] + L-asparagine [extracellular space] <-> H+ [extracellular space] + 2 sodium(1+) [cytoplasm] + L-asparagine [cytoplasm] | several | - | SLC38A3 [HGNC:18044] or SLC38A5 [HGNC:18070] | 10823827, 12845534
r2067: Amino Acid-Polyamine-Organocation (APC) TCDB:2.A.3.8.15 | L-asparagine [cytoplasm] + L-citrulline [extracellular space] -> L-asparagine [extracellular space] + L-citrulline [cytoplasm] | several | - | SLC7A9 [HGNC:11067] | 14770309, 14770310
r0817: Amino Acid-Polyamine-Organocation (APC) TCDB:2.A.3.3.2 | L-citrulline [cytoplasm] <-> L-citrulline [extracellular space] | several | - | - | 10049700, 10072483, 10391915, 10574970, 11004451, 11311135, 11389679, 11557028, 11564694, 11742812, 11827462, 12117417, 12824232, 12883891, 14574404, 14770310, 15465786, 16082501, 16288981, 17466261, 1904693, 4424190, 6432599, 7690540, 7718542, 9751058, 9759917, 9868191
CHOLt4: choline, sodium cotransport | sodium(1+) [extracellular space] + choline [extracellular space] <-> sodium(1+) [cytoplasm] + choline [cytoplasm] | several | - | SLC5A7 [HGNC:14025] | 11027560, 11068039, 12675135
DOPAt4_2_r: Dopamine reversible transport in via sodium symport (1:2) | 2 sodium(1+) [extracellular space] + dopaminium(1+) [extracellular space] <-> 2 sodium(1+) [cytoplasm] + dopaminium(1+) [cytoplasm] | several | - | SLC6A2 [HGNC:11048] or SLC6A3 [HGNC:11049] | 12719981
DOPAVESSEC: Dopamine secretion via secretory vesicle (ATP driven) | H2O [cytoplasm] + ATP(4-) [cytoplasm] + dopaminium(1+) [cytoplasm] -> ADP(3-) [cytoplasm] + H+ [cytoplasm] + phosphate [cytoplasm] + dopaminium(1+) [extracellular space] | several | - | SLC18A1 [HGNC:10934] or SLC18A2 [HGNC:10935] | 12827358, 15383652
GLNtN1: Glutamine transport (Na, H coupled) | H+ [cytoplasm] + 2 sodium(1+) [extracellular space] + L-glutamine [extracellular space] <-> H+ [extracellular space] + 2 sodium(1+) [cytoplasm] + L-glutamine [cytoplasm] | several | - | SLC38A3 [HGNC:18044] or SLC38A5 [HGNC:18070] | 10823827, 12845534
ALADGLNexR: L-alanine/glutamine reversible exchange | D-alanine [extracellular space] + L-glutamine [cytoplasm] <-> D-alanine [cytoplasm] + L-glutamine [extracellular space] | several | - | SLC3A2 [HGNC:11026] and SLC7A10 [HGNC:11058] | 10734121, 10863037, 14770310
ALA-DTDe: exit of D-alanine from the enterocytes | D-alanine [cytoplasm] -> D-alanine [extracellular space] | several | - | - | -
SERGLNexR: L-Serine/Glutamine reversible exchange | L-glutamine [cytoplasm] + L-serine [extracellular space] <-> L-glutamine [extracellular space] + L-serine [cytoplasm] | several | - | SLC3A2 [HGNC:11026] and SLC7A10 [HGNC:11058] | 10734121, 10863037, 14770310
THRGLNexR: L-threonine/glycine reversible exchange | L-glutamine [cytoplasm] + L-threonine [extracellular space] <-> L-glutamine [extracellular space] + L-threonine [cytoplasm] | several | - | SLC3A2 [HGNC:11026] and SLC7A10 [HGNC:11058] | 10734121, 10863037, 14770310
THRGLYexR: L-threonine/glycine reversible exchange | glycine [cytoplasm] + L-threonine [extracellular space] <-> glycine [extracellular space] + L-threonine [cytoplasm] | several | - | SLC3A2 [HGNC:11026] and SLC7A10 [HGNC:11058] | 10734121, 10863037, 14770310
SERGLYexR: L-Serine/Glycine reversible exchange | glycine [cytoplasm] + L-serine [extracellular space] <-> glycine [extracellular space] + L-serine [cytoplasm] | several | - | SLC3A2 [HGNC:11026] and SLC7A10 [HGNC:11058] | 10734121, 10863037, 14770310
GLYt7_311_r: glycine reversible transport via sodium and chloride symport (3:1:1) | 3 sodium(1+) [extracellular space] + glycine [extracellular space] + chloride [extracellular space] <-> 3 sodium(1+) [cytoplasm] + glycine [cytoplasm] + chloride [cytoplasm] | several | - | SLC6A5 [HGNC:11051] | 12719981
GLYVESSEC: Glycine secretion via secretory vesicle (ATP driven) | H2O [cytoplasm] + ATP(4-) [cytoplasm] + glycine [cytoplasm] -> ADP(3-) [cytoplasm] + H+ [cytoplasm] + phosphate [cytoplasm] + glycine [extracellular space] | several | - | SLC32A1 [HGNC:11018] | 12750892, 15383652
GLYSNAT5tc: transport of Glycine into the cell coupled with co-transport with Sodium and counter transport with proton by SNAT5 transporter. | H+ [cytoplasm] + sodium(1+) [extracellular space] + glycine [extracellular space] <-> H+ [extracellular space] + sodium(1+) [cytoplasm] + glycine [cytoplasm] | several | - | SLC38A5 [HGNC:18070] | 12845534, 18195088
r1992: Amino Acid-Polyamine-Organocation (APC) TCDB:2.A.3.8.15 | glycine [cytoplasm] + L-lysinium(1+) [extracellular space] -> glycine [extracellular space] + L-lysinium(1+) [cytoplasm] | several | - | SLC7A9 [HGNC:11067] | 14770309, 14770310
r2040: Amino Acid-Polyamine-Organocation (APC) TCDB:2.A.3.8.15 | glycine [cytoplasm] + L-histidine [extracellular space] -> glycine [extracellular space] + L-histidine [cytoplasm] | several | - | SLC7A9 [HGNC:11067] | 14770309, 14770310
HIStN1: Histidine transport (Na, H coupled) | H+ [cytoplasm] + 2 sodium(1+) [extracellular space] + L-histidine [extracellular space] <-> H+ [extracellular space] + 2 sodium(1+) [cytoplasm] + L-histidine [cytoplasm] | several | - | SLC38A3 [HGNC:18044] | 10823827, 12845534
GLYBt4_2_r: Betaine transport (sodium symport) (2:1) | 2 sodium(1+) [extracellular space] + glycine betaine [extracellular space] <-> 2 sodium(1+) [cytoplasm] + glycine betaine [cytoplasm] | several | - | SLC6A12 [HGNC:11045] | 12719981
PIt7: phosphate transport in/out via three Na+ symporter | 3 sodium(1+) [extracellular space] + phosphate [extracellular space] <-> phosphate [cytoplasm] + 3 sodium(1+) [cytoplasm] | several | - | SLC17A4 [HGNC:10932] or SLC17A3 [HGNC:10931] or SLC17A2 [HGNC:10930] or SLC17A1 [HGNC:10929] or SLC34A1 [HGNC:11019] or SLC34A2 [HGNC:11020] | 12750889, 12811560, 8815811
SERtN1: Serine transport (Na, H coupled) | H+ [cytoplasm] + 2 sodium(1+) [extracellular space] + L-serine [extracellular space] <-> H+ [extracellular space] + 2 sodium(1+) [cytoplasm] + L-serine [cytoplasm] | several | - | SLC38A5 [HGNC:18070] | 12845534
SO4t4_2: sulfate transport via sodium symport | 2 sodium(1+) [extracellular space] + sulfate [extracellular space] <-> 2 sodium(1+) [cytoplasm] + sulfate [cytoplasm] | several | - | SLC13A4 [HGNC:15827] | 10535998, 15607730
SUCCt4_2: succinate transport via sodium symport | 2 sodium(1+) [extracellular space] + succinate(2-) [extracellular space] <-> 2 sodium(1+) [cytoplasm] + succinate(2-) [cytoplasm] | several | - | SLC13A2 [HGNC:10917] | 8946005, 8967342
CITt4_4: citrate transport via sodium symport | 4 sodium(1+) [extracellular space] + citrate(3-) [extracellular space] <-> 4 sodium(1+) [cytoplasm] + citrate(3-) [cytoplasm] | several | - | SLC13A5 [HGNC:23089] | 12177002, 12445824
r1088: Active transport | H+ [extracellular space] + citrate(3-) [extracellular space] <-> H+ [cytoplasm] + citrate(3-) [cytoplasm] | several | - | - | 10049700, 10574970, 11389679, 11557028, 11564694, 12824232, 12930836, 14574404, 16288981, 911815
INSTt4_2: inositol transport via sodium symport | 2 sodium(1+) [extracellular space] + myo-inositol [extracellular space] <-> 2 sodium(1+) [cytoplasm] + myo-inositol [cytoplasm] | several | - | SLC5A11 [HGNC:23091] | 12039040, 12133831
INSTt2r: inositol transport in via proton symport | H+ [extracellular space] + myo-inositol [extracellular space] <-> H+ [cytoplasm] + myo-inositol [cytoplasm] | several | - | SLC2A13 [HGNC:15956] | 11500374, 12750891
PROt4_2_r: Proline transport (sodium symport) (2:1) | 2 sodium(1+) [extracellular space] + L-proline [extracellular space] <-> 2 sodium(1+) [cytoplasm] + L-proline [cytoplasm] | several | - | SLC6A7 [HGNC:11054] | 12719981
3HCO3_NAt: Bicarbonate transport (Na/HCO3 1:3 cotransport) | 3 hydrogencarbonate [extracellular space] + sodium(1+) [extracellular space] <-> 3 hydrogencarbonate [cytoplasm] + sodium(1+) [cytoplasm] | several | - | SLC4A4 [HGNC:11030] | 11875267
r1621: Amino Acid-Polyamine-Organocation (APC) TCDB:2.A.3.8.1 | L-phenylalanine [extracellular space] + L-proline [cytoplasm] <-> L-proline [extracellular space] + L-phenylalanine [cytoplasm] | several | - | SLC7A5 [HGNC:11063] and SLC3A2 [HGNC:11026] | 14770309, 14770310
THRPHELAT2tc: transport of L-Threonine into the cell and efflux of L-Phenylalanine out of the cell by LAT2 on the basolateral surfaces of kidney and intestine. | L-threonine [extracellular space] + L-phenylalanine [cytoplasm] -> L-threonine [cytoplasm] + L-phenylalanine [extracellular space] | several | - | - | 10574970, 18195088
r2042: Amino Acid-Polyamine-Organocation (APC) TCDB:2.A.3.8.15 | L-glutamine [cytoplasm] + L-histidine [extracellular space] -> L-glutamine [extracellular space] + L-histidine [cytoplasm] | several | - | SLC7A9 [HGNC:11067] | 14770309, 14770310
CO2t: CO2 transporter via diffusion | CO2 [extracellular space] <-> CO2 [cytoplasm] | several | - | - | -
GALt2_2: D-galactose transport  via proton symport | 2 H+ [extracellular space] + D-galactose [extracellular space] <-> 2 H+ [cytoplasm] + D-galactose [cytoplasm] | several | - | SLC5A1 [HGNC:11036] | 11024018, 11034615, 12748858, 2490366, 8063771
H2O2t: hydrogen peroxide transport via diffusion | hydrogen peroxide [extracellular space] <-> hydrogen peroxide [cytoplasm] | several | - | - | 2989289
HIStiDF: L-histidine transport via diffusion (extracellular to cytosol) | L-histidine [extracellular space] -> L-histidine [cytoplasm] | several | - | SLC38A4 [HGNC:14679] | 11342143, 11414754
MTHGXLt: Methylglyoxal transport (cytosol to extracellular) | methylglyoxal [cytoplasm] -> methylglyoxal [extracellular space] | several | - | - | -
NH4t3r: ammonia transport via proton antiport | ammonium [cytoplasm] + H+ [extracellular space] <-> H+ [cytoplasm] + ammonium [extracellular space] | several | - | RHAG [HGNC:10006] or RHBG [HGNC:14572] | 10444453, 11024028, 12920597, 1417776, 14966114, 15284342, 8595899
O2t: o2 transport (diffusion) | dioxygen [extracellular space] <-> dioxygen [cytoplasm] | several | - | - | -
PEt: phosphatidylethanolamine transport | phosphatidylethanolamine [extracellular space] <-> phosphatidylethanolamine [cytoplasm] | several | - | - | 11591435, 12814641, 15599942, 1679347, 7487879, 8188243
PGLYCt: phosphatidylglycerol transport | phosphatidylglycerol(1-) [extracellular space] <-> phosphatidylglycerol(1-) [cytoplasm] | several | 3.1.3.18 | - | 2164460, 6290284
RTOTALt: RTOTAL transport | fatty acid anion [extracellular space] <-> fatty acid anion [cytoplasm] | several | - | - | 14598172
SPC_HSt: sphingosylphosphorylcholine transport (diffusion) | sphingosylphosphocholine acid [cytoplasm] <-> sphingosylphosphocholine acid [extracellular space] | several | - | - | 12069827
TMNDNCt: fatty acid transport via diffusion | all-cis-5,8,11,14,17-icosapentaenoate [extracellular space] <-> all-cis-5,8,11,14,17-icosapentaenoate [cytoplasm] | several | - | - | 11788354, 12864740
VITD3t: Vitamin D3 release | calciol [cytoplasm] -> calciol [extracellular space] | several | - | - | -
r0839: Postulated transport reaction | orotate [extracellular space] <-> orotate [cytoplasm] | several | - | - | 7419607
OROTGLUt: Orotate-Glutamate Antiport | L-glutamate(1-) [cytoplasm] + orotate [extracellular space] <-> L-glutamate(1-) [extracellular space] + orotate [cytoplasm] | several | - | SLC22A7 [HGNC:10971] | -
r1144: Major Facilitator(MFS) TCDB:2.A.18.6.3 | sodium(1+) [extracellular space] + L-glutamate(1-) [extracellular space] -> sodium(1+) [cytoplasm] + L-glutamate(1-) [cytoplasm] | several | - | - | 10823827
GLUVESSEC: L-glutamate secretion via secretory vesicle (ATP driven) | H2O [cytoplasm] + ATP(4-) [cytoplasm] + L-glutamate(1-) [cytoplasm] -> ADP(3-) [cytoplasm] + H+ [cytoplasm] + phosphate [cytoplasm] + L-glutamate(1-) [extracellular space] | several | 3.6.3.21 | SLC17A6 [HGNC:16703] or SLC17A7 [HGNC:16704] or SLC17A8 [HGNC:20151] | 11432869, 12811560, 15383652
r0892: Facilitated diffusion | UTP(4-) [cytoplasm] <-> UTP(4-) [extracellular space] | several | - | - | 179827, 9305892
r1143: Major Facilitator(MFS) TCDB:2.A.18.6.3 | sodium(1+) [extracellular space] + L-aspartate(1-) [extracellular space] -> sodium(1+) [cytoplasm] + L-aspartate(1-) [cytoplasm] | several | - | - | 10823827
r1423: Facilitated diffusion | phosphate [cytoplasm] -> phosphate [extracellular space] | several | 4.2.1.1 | - | 10938543, 11493685, 12713833, 12747791, 14640555, 17259996, 17504134, 17826101, 7011879, 7672338
r1516: ATP-binding Cassette (ABC) TCDB:3.A.1.211.1 | H2O [cytoplasm] + ATP(4-) [cytoplasm] + oleate [cytoplasm] -> ADP(3-) [cytoplasm] + H+ [cytoplasm] + phosphate [cytoplasm] + oleate [extracellular space] | several | - | ABCA1 [HGNC:29] | 16858612
r2136: Major Facilitator(MFS) TCDB:2.A.1.14.6 | sodium(1+) [extracellular space] + phosphate [extracellular space] -> phosphate [cytoplasm] + sodium(1+) [cytoplasm] | several | - | SLC17A1 [HGNC:10929] | 12811560
r2338: Major Facilitator(MFS) TCDB:2.A.1.19.1 | acetylcholine [extracellular space] <-> acetylcholine [cytoplasm] | several | - | SLC22A1 [HGNC:10963] | 12883891
CHOLESTTDe: CHOLESTTDe vesicular transport | cholesterol [cytoplasm] -> cholesterol [extracellular space] | several | - | - | -
GALSGLT1le: transport of D-Galactose from extracellular space to cytosol of mucosal cells in small intestine | H2O [cytoplasm] + ATP(4-) [cytoplasm] + 2 sodium(1+) [extracellular space] + D-galactose [extracellular space] -> ADP(3-) [cytoplasm] + H+ [cytoplasm] + phosphate [cytoplasm] + 2 sodium(1+) [cytoplasm] + D-galactose [cytoplasm] | several | - | SLC5A1 [HGNC:11036] | 17468205, 7730974, 14642859, 20522896
SFCYSe: Exit of sulfocysteine into extra-cellular space | S-sulfo-L-cysteine [cytoplasm] <-> S-sulfo-L-cysteine [extracellular space] | several | - | - | 2621485
4MOPte: Transport of 4-methyl-2-oxopentanoate | 4-methyl-2-oxopentanoate [extracellular space] <-> 4-methyl-2-oxopentanoate [cytoplasm] | several | - | - | -
AICARte: Transport of 5-amino-1-(5-phospho-D-ribosyl)imidazole-4-carboxamide(2-) | 5-amino-1-(5-phospho-D-ribosyl)imidazole-4-carboxamide(2-) [extracellular space] <-> 5-amino-1-(5-phospho-D-ribosyl)imidazole-4-carboxamide(2-) [cytoplasm] | several | - | - | -
CBASPte: Transport of N-carbamoyl-L-aspartate | N-carbamoyl-L-aspartate(2-) [extracellular space] <-> N-carbamoyl-L-aspartate(2-) [cytoplasm] | several | - | - | -
glyc3pte: glycerol 3-phosphate transport | sn-glycerol 3-phosphate(2-) [extracellular space] <-> sn-glycerol 3-phosphate(2-) [cytoplasm] | several | - | - | -
BHBt: (R)-3-Hydroxybutanoate transport via H+ symport | H+ [extracellular space] + (R)-3-hydroxybutyrate [extracellular space] <-> H+ [cytoplasm] + (R)-3-hydroxybutyrate [cytoplasm] | several | - | - | 1408469, 16380372
r2108: Major Facilitator(MFS) TCDB:2.A.1.13.1 | 2-oxoglutarate(2-) [extracellular space] + (R)-3-hydroxybutyrate [cytoplasm] <-> 2-oxoglutarate(2-) [cytoplasm] + (R)-3-hydroxybutyrate [extracellular space] | several | - | - | 12739169
GLCt2_2: D-glucose transport in via proton symport | 2 H+ [extracellular space] + D-glucopyranose [extracellular space] <-> 2 H+ [cytoplasm] + D-glucopyranose [cytoplasm] | several | - | SLC5A1 [HGNC:11036] | 11024018, 11034615, 12748858, 2490366, 8063771
GLCGLUT2: Transport of glucose into the portal blood | D-glucopyranose [cytoplasm] -> D-glucopyranose [extracellular space] | several | - | SLC2A2 [HGNC:11006] | 17786952
GLCSGLT1le: transport of D-glucose from extracellular space to cytosol of mucosal cells in small intestine | H2O [cytoplasm] + ATP(4-) [cytoplasm] + 2 sodium(1+) [extracellular space] + D-glucopyranose [extracellular space] -> ADP(3-) [cytoplasm] + H+ [cytoplasm] + phosphate [cytoplasm] + 2 sodium(1+) [cytoplasm] + D-glucopyranose [cytoplasm] | several | - | SLC5A1 [HGNC:11036] | 17468205, 7730974, 14642859, 20522896